AGORA2 Escherichia coli EC1866: Fructose and mannose metabolism
Organism: Escherichia coli EC1866
33 reactions and 58 genes.

1. Alditol:NADP+ 1-oxidoreductase (ADTLOR)
   Glycitol + NADP+ <-> Aldose + H+ + NADPH  (cytosol)
   Genes: WP_001186359.1

2. Alditol:NAD+ 1-oxidoreductase (ALDTLOR)
   Glycitol + NAD+ <-> Aldose + H+ + NADH  (cytosol)
   Genes: WP_001186359.1

3. alpha-D-Glucose:NADP+ 1-oxidoreductase (AGOR)
   NADP+ + D-glucitol <-> D-glucose + H+ + NADPH  (cytosol)
   Genes: WP_001186359.1

4. xylose isomerase (XYLI2), EC 5.3.1.5
   D-glucose <-> D-Fructose  (cytosol)
   Genes: (WP_001149589.1 or ECEC1866_RS05495) or (WP_000789986.1 or ECEC1866_RS03015)

5. D-Fructose 2-phosphate phosphatase (DF2PP)
   beta-D-Fructose 2-phosphate + H2O <-> D-Fructose + H+ + phosphate  (cytosol)
   Genes: WP_001302045.1

6. Hexokinase (D-Fructose:ATP) (HEX7), EC 2.7.1.1, 2.7.1.4
   ATP + D-Fructose -> ADP + D-Fructose 6-phosphate + H+  (cytosol)

7. ADP:D-fructose-6-phosphate 1-phosphotransferase (ADP1P)
   ADP + D-Fructose 6-phosphate <-> AMP + D-Fructose 1,6-bisphosphate + H+  (cytosol)
   Genes: WP_000621641.1 or ECEC1866_RS04335 or WP_001300603.1

8. mannitol-1-phosphate 5-dehydrogenase (M1PD), EC 1.1.1.17
   D-Mannitol 1-phosphate + NAD+ <-> D-Fructose 6-phosphate + H+ + NADH  (cytosol)
   Genes: (ECEC1866_RS05370 or WP_071525045.1 or WP_000645404.1) or (ECEC1866_RS05370 or WP_000645404.1 or WP_071525045.1)

9. Mannose-6-Phosphate Isomerase (MAN6PI), EC 5.3.1.8
   D-Mannose 6-phosphate <-> D-Fructose 6-phosphate  (cytosol)
   Genes: ECEC1866_RS13740 or ECEC1866_RS16405 or WP_001170658.1 or ECEC1866_RS13830

10. sorbitol-6-phosphate dehydrogenase (SBTPD), EC 1.1.1.140
   NAD+ + D-Sorbitol 6-phosphate <-> D-Fructose 6-phosphate + H+ + NADH  (cytosol)
   Genes: (ECEC1866_RS03040 or WP_001195421.1 or ECEC1866_RS09820) or (ECEC1866_RS03040 or WP_001195421.1 or ECEC1866_RS09820)

11. Ketohexokinase (KHK), EC 2.7.1.3
   ATP + D-Fructose -> ADP + D-Fructose 1-phosphate + H+  (cytosol)
   Genes: ECEC1866_RS03275

12. D-Fructose 1-Phosphate D-Glyceraldehyde-3-Phosphate-Lyase (FBA2), EC 4.1.2.13
   D-Fructose 1-phosphate <-> Dihydroxyacetone phosphate + D-Glyceraldehyde  (cytosol)
   Genes: (ECEC1866_RS08675 or ECEC1866_RS30975) or WP_000440775.1

13. L-fuculose 1-phosphate aldolase (FCLPA), EC 4.1.2.17
   L-Fuculose 1-phosphate <-> Dihydroxyacetone phosphate + (S)-lactaldehyde  (cytosol)
   Genes: ECEC1866_RS09340 or ECEC1866_RS07690

14. Rhamnulose-1-phosphate aldolase (RMPA), EC 4.1.2.19
   L-Rhamnulose 1-phosphate <-> Dihydroxyacetone phosphate + (S)-lactaldehyde  (cytosol)
   Genes: ECEC1866_RS03645 or WP_001179721.1

15. Triokinase (TRIOK), EC 2.7.1.28
   ATP + D-Glyceraldehyde -> ADP + Glyceraldehyde 3-phosphate + H+  (cytosol)
   Genes: ECEC1866_RS23560 or WP_000706350.1 or WP_001301934.1

16. alpha-D-mannosyl-3-phosphoglycerate phosphohydrolase (AMPGPH)
   2-(alpha-D-Mannosyl)-3-phosphoglycerate + H2O <-> H+ + 2(alpha-D-Mannosyl)-D-glycerate + phosphate  (cytosol)
   Genes: WP_001303848.1

17. ATP:erythritol 4-phosphotransferase (ETLPT)
   ATP + Erythritol <-> ADP + D-Erythritol 4-phosphate  (cytosol)
   Genes: WP_000136788.1 or ECEC1866_RS03525

18. Fructose-2, 6-Bisphosphate 2-Phosphatase (FBP26), EC 3.1.3.46
   beta-D-fructofuranose 2,6-bisphosphate(4-) + H2O -> D-Fructose 6-phosphate + phosphate  (cytosol)
   Genes: ECEC1866_RS23755

19. L-fucose isomerase (FCI), EC 5.3.1.25
   L-fucose <-> L-fuculose  (cytosol)
   Genes: WP_001033899.1 or ECEC1866_RS09330

20. L-fuculokinase (FCLK), EC 2.7.1.51
   ATP + L-fuculose -> ADP + L-Fuculose 1-phosphate + H+  (cytosol)
   Genes: ECEC1866_RS09325 or WP_000808390.1

21. Fucokinase (FK), EC 2.7.1.52
   ATP + L-fucose -> ADP + L-Fucose 1-phosphate + H+  (cytosol)
   Genes: ECEC1866_RS12715 or WP_000091263.1

22. Hexokinase (D-Mannose:ATP) (HEX4), EC 2.7.1.1, 2.7.1.7
   ATP + D-Mannose -> ADP + H+ + D-Mannose 6-phosphate  (cytosol)

23. Phosphomannomutase (PMANM), EC 5.4.2.8
   D-Mannose 1-phosphate <-> D-Mannose 6-phosphate  (cytosol)
   Genes: ECEC1866_RS13845 or ECEC1866_RS13750

24. Mannose-1-Phosphate Guanylyltransferase (GDP) (MAN1PT2), EC 2.7.7.22
   GDP + H+ + D-Mannose 1-phosphate -> GDP-alpha-D-mannose(2-) + phosphate  (cytosol)
   Genes: (ECEC1866_RS13740 or ECEC1866_RS13830) or (ECEC1866_RS13740 or ECEC1866_RS13830)

25. GDP-D-Mannose Dehydratase (GMAND), EC 4.2.1.47
   GDP-alpha-D-mannose(2-) -> GDP-4-dehydro-6-deoxy-alpha-D-mannose(2-) + H2O  (cytosol)
   Genes: WP_000048190.1 or ECEC1866_RS13720 or WP_000169624.1 or ECEC1866_RS13815

26. GDP-L-Fucose Synthase (GFUCS), EC 1.1.1.271
   GDP-4-dehydro-6-deoxy-alpha-D-mannose(2-) + H+ + NADPH -> GDP-L-fucose(2-) + NADP+  (cytosol)
   Genes: ECEC1866_RS13725 or ECEC1866_RS13820

27. Alpha-galactosidase (EC 3.2.1.22) (MANA4)
   H2O + mannotriose (beta-1,4) <-> D-Galactose + Melibiose  (cytosol)
   Genes: ECEC1866_RS02460

28. mannitol 1 phosphatase (MNLP)
   H2O + D-Mannitol 1-phosphate -> D-Mannitol + phosphate  (cytosol)
   Genes: ECEC1866_RS20720

29. L-rhamnose isomerase (RMI), EC 5.3.1.14
   L-Rhamnose <-> L-Rhamnulose  (cytosol)
   Genes: (ECEC1866_RS03640 or WP_001301857.1) or (ECEC1866_RS03640 or WP_001301857.1)

30. rhamnulokinase (RMK), EC 2.7.1.5
   ATP + L-Rhamnulose -> ADP + H+ + L-Rhamnulose 1-phosphate  (cytosol)
   Genes: ECEC1866_RS03635 or WP_000144081.1

31. salicylaldehyde:NAD+ oxidoreductase (SCALDOR)
   H2O + NAD+ + Salicylaldehyde <-> 2 H+ + NADH + Salicylic acid, o-Hydroxybenzoic acid  (cytosol)
   Genes: WP_000799956.1 or ECEC1866_RS06345

32. L-sorbose 1-phosphate reductase (SRBL1PR), EC 1.1.1.-
   NADPH + L-Sorbose 1-phosphate <-> NADP+ + D-Sorbitol 6-phosphate  (cytosol)
   Genes: WP_000858545.1 or ECEC1866_RS03065

33. Xylitol:NADP+ oxidoreductase (XYLOR), EC 1.1.1.179
   NADP+ + xylitol <-> H+ + NADPH + aldehydo-D-xylose  (cytosol)
   Genes: WP_001186359.1

Genes: WP_000621641.1, ECEC1866_RS04335, WP_001300603.1, WP_001186359.1, WP_001303848.1, WP_001302045.1, WP_000136788.1, ECEC1866_RS03525, ECEC1866_RS08675, ECEC1866_RS30975, WP_000440775.1, ECEC1866_RS23755, WP_001033899.1, ECEC1866_RS09330, ECEC1866_RS09325, WP_000808390.1, ECEC1866_RS09340, ECEC1866_RS07690, ECEC1866_RS12715, WP_000091263.1, ECEC1866_RS13725, ECEC1866_RS13820, WP_000048190.1, ECEC1866_RS13720, WP_000169624.1, ECEC1866_RS13815, ECEC1866_RS03275, ECEC1866_RS05370, WP_071525045.1, WP_000645404.1, ECEC1866_RS13740, ECEC1866_RS13830, ECEC1866_RS16405, WP_001170658.1, ECEC1866_RS02460, ECEC1866_RS20720, ECEC1866_RS13845, ECEC1866_RS13750, ECEC1866_RS03640, WP_001301857.1, ECEC1866_RS03635, WP_000144081.1, ECEC1866_RS03645, WP_001179721.1, ECEC1866_RS03040, WP_001195421.1, ECEC1866_RS09820, WP_000799956.1, ECEC1866_RS06345, WP_000858545.1, ECEC1866_RS03065, ECEC1866_RS23560, WP_000706350.1, WP_001301934.1, WP_001149589.1, ECEC1866_RS05495, WP_000789986.1, ECEC1866_RS03015